Alanine, aspartate and glutamate metabolism in Lactobacillus kefiranofaciens subsp. kefirgranum DSM 10550 = JCM 8572
Subsystem of Lactobacillus kefiranofaciens subsp. kefirgranum DSM 10550 = JCM 8572 (Tjmoutinho/Lactobacillus), a genome-scale metabolic model of Lactobacillus kefiranofaciens subsp. kefirgranum DSM 10550 = JCM 8572. It holds 8 reactions and 8 genes.
The model file names no subsystems; reactions are grouped by the subsystem or pathway that their identifiers have in BiGG, VMH, KEGG or MetaCyc, so a group may be only a fragment of its pathway.

- H2O + NADP + 4-Oxobutanoate → NADPH + Succinate + 2 H+ in the cytosol. Succinate-semialdehyde:NADP+ oxidoreductase (EC 1.2.1.16, 1.2.1.79), encoded by 1423828_._4_._peg_._184.
- H2O + N-Acetyl-L-aspartate ⇌ Acetate + L-Aspartate in the cytosol. N-Acetyl-L-aspartate amidohydrolase (EC 3.5.1.15), encoded by 1423828_._4_._peg_._1615 or 1423828_._4_._peg_._1821.
- H2O + ATP + L-Aspartate + L-Glutamine → PPi + AMP + L-Glutamate + 2 H+ + L-Asparagine in the cytosol. L-aspartate:L-glutamine amido-ligase (AMP-forming) (EC 6.3.5.4), encoded by 1423828_._4_._peg_._447.
- ATP + NH3 + L-Glutamate → ADP + Phosphate + L-Glutamine + H+ in the cytosol. L-Glutamate:ammonia ligase (ADP-forming) (EC 6.3.1.2), encoded by 1423828_._4_._peg_._2095.
- 2-Oxoglutarate + L-Aspartate ⇌ L-Glutamate + Oxaloacetate in the cytosol. L-Aspartate:2-oxoglutarate aminotransferase (EC 2.6.1.1), encoded by 1423828_._4_._peg_._1885.
- ATP + NH3 + L-Aspartate → PPi + AMP + 2 H+ + L-Asparagine in the cytosol. L-Aspartate:ammonia ligase (AMP-forming) (EC 6.3.1.1, 6.3.5.4), encoded by 1423828_._4_._peg_._586.
- H2O + NAD + 4-Oxobutanoate → NADH + Succinate + 2 H+ in the cytosol. Succinate-semialdehyde:NAD+ oxidoreductase (EC 1.2.1.16, 1.2.1.24), encoded by 1423828_._4_._peg_._184.
- H2O + 2 ATP + CO2 + NH3 ⇌ 2 ADP + Phosphate + 3 H+ + Carbamoylphosphate in the cytosol. Carbon-dioxide:ammonia ligase (ADP-forming,carbamate-phosphorylating) (EC 6.3.4.16, 6.3.4.16-), encoded by 1423828_._4_._peg_._532.

Genes: 1423828_._4_._peg_._184, 1423828_._4_._peg_._447, 1423828_._4_._peg_._1615, 1423828_._4_._peg_._1821, 1423828_._4_._peg_._586, 1423828_._4_._peg_._2095, 1423828_._4_._peg_._532, 1423828_._4_._peg_._1885